Pathway: One carbon pool by folate - Paenibacillus sp. SN-8-1
KEGG pathway pasn00670
Organism: Paenibacillus sp. SN-8-1 (Prokaryotes > Bacteria > Bacilli > Caryophanales)
The steps and any description are KEGG's general ones. This genome's genes are matched to them by orthology.
Only part of this genome's gene assignments is listed here.
Class: Metabolism > Metabolism of cofactors and vitamins

Reactions
- L-Methionine => S-Adenosyl-L-methionine. Orthophosphate + Diphosphate + S-Adenosyl-L-methionine <=> ATP + L-Methionine + H2O (R00177, EC 2.5.1.6). Catalysed by S-adenosylmethionine synthetase: metK (ACRRNK_19925).
- 10-Formyltetrahydrofolate => Tetrahydrofolate. 10-Formyltetrahydrofolate + H2O <=> Formate + Tetrahydrofolate (R00944, EC 3.5.1.10). Catalysed by formyltetrahydrofolate deformylase: purU (ACRRNK_05285).
